A KEGG organism pathway
Organism: Burkholderia pseudomallei 1026b (Prokaryotes > Bacteria > Betaproteobacteria > Burkholderia)
Derived from the reference map by orthology, which does not show that the pathway is active here.
Only part of this genome's gene assignments is listed here.

Reactions
  Urea => CO2. Urea + H2O <=> CO2 + 2 Ammonia (R00131, EC 3.5.1.5). Catalysed by urease subunit alpha: ureC (BP1026B_I0660); urease subunit beta: ureB (BP1026B_I0661); urease subunit gamma: ureA (BP1026B_I0662).
  Urea => Urea-1-carboxylate. ATP + Urea + HCO3- <=> ADP + Orthophosphate + Urea-1-carboxylate (R00774, EC 6.3.4.6). Catalysed by urea/guanidine carboxylase: BP1026B_II0218.
  Urea => HCO3-. Urea + 2 H2O <=> HCO3- + 2 Ammonia (R13420, EC 3.5.1.5). Catalysed by urease subunit alpha: ureC; urease subunit beta: ureB; urease subunit gamma: ureA.
  Biuret => Urea-1-carboxylate. Biuret + H2O <=> Urea-1-carboxylate + Ammonia (R05563, EC 3.5.1.84). Catalysed by biuret amidohydrolase: BP1026B_II2048.
  ATP + Guanidine + HCO3- <=> ADP + Orthophosphate + Carboxyguanidine (R13626, EC 6.3.4.26). Catalysed by urea/guanidine carboxylase: BP1026B_II0218.

The pathway described above: Atrazine degradation - Burkholderia pseudomallei 1026b
KEGG pathway bpz00791
Class: Metabolism > Xenobiotics biodegradation and metabolism
